Path2Models BMID000000141027: Tryptophan metabolism
Organism: Halalkalicoccus jeotgali (strain DSM 18796 / CECT 7217 / JCM 14584 / KCTC 4019 / B3)
9 reactions and 13 genes.
The model assigns no subsystems; reactions are grouped by the KEGG pathway of their KEGG reaction, so a group may be only a fragment of its pathway. Arrows are two-way because the pipeline did not curate directions.

1. Acetyl-CoA:acetyl-CoA C-acetyltransferase (MNXR341_i), EC 2.3.1.16, 2.3.1.9
   CoA + acetoacetyl-CoA(4-) <=> 2 acetyl-CoA(4-)  (intracellular)
   Genes: HACJB3_RS09285 [HacjB3_09580] or HACJB3_RS11130 [HacjB3_11485] or HACJB3_RS14970 [HacjB3_15576]

2. Glutaryl-CoA:(acceptor) 2,3-oxidoreductase (decarboxylating) (MNXR58248_i), EC 1.3.8.6, 1.3.99.7
   CO(2) + crotonoyl-CoA(4-) + a reduced electron-transfer flavoprotein <=> Electron-transferring flavoprotein + glutaryl-CoA(5-)  (intracellular)
   Genes: HACJB3_RS01170 [HacjB3_01195] or HACJB3_RS15595 [HacjB3_16286]

3. L-tryptophan indole-lyase (deaminating; pyruvate-forming) (MNXR5136_i), EC 4.1.99.1
   H2O + L-tryptophan zwitterion <=> NH4(+) + pyruvate + indole  (intracellular)
   Genes: HACJB3_RS08650 [HacjB3_08945]

4. R02670 (MNXR46091_i), EC 1.11.1.21, 1.11.1.6
   2 H(+) + 2 hydrogen peroxide + 2 superoxide + Cinnavalininate <=> 2 3-hydroxyanthranilate + 4 dioxygen  (intracellular)
   Genes: katG [HacjB3_14760]

5. 5-hydroxyindoleacetaldehyde:oxygen oxidoreductase (MNXR274_i), EC 1.2.3.1
   H(+) + (5-hydroxyindol-3-yl)acetate + hydrogen peroxide <=> (5-hydroxyindol-3-yl)acetaldehyde + H2O + dioxygen  (intracellular)
   Genes: HACJB3_RS10245 [HacjB3_10575] or HACJB3_RS11020 [HacjB3_11375]

6. 5-Hydroxyindoleacetaldehyde:NAD+ oxidoreductase (MNXR275_i), EC 1.2.1.3
   2 H(+) + NADH(2-) + (5-hydroxyindol-3-yl)acetate <=> (5-hydroxyindol-3-yl)acetaldehyde + H2O + NAD(+)  (intracellular)
   Genes: HACJB3_RS10245 [HacjB3_10575] or HACJB3_RS11020 [HacjB3_11375]

7. Indole-3-acetaldehyde:NAD+ oxidoreductase (MNXR654_i), EC 1.2.1.3
   H2O + indole-3-acetaldehyde + NAD(+) <=> 2 H(+) + NADH(2-) + indole-3-acetate  (intracellular)
   Genes: HACJB3_RS10245 [HacjB3_10575] or HACJB3_RS11020 [HacjB3_11375]

8. (S)-3-Hydroxybutanoyl-CoA:NAD+ oxidoreductase (MNXR2899_i), EC 1.1.1.157, 1.1.1.211, 1.1.1.35
   H(+) + NADH(2-) + acetoacetyl-CoA(4-) <=> (S)-3-hydroxybutanoyl-CoA(4-) + NAD(+)  (intracellular)
   Genes: HACJB3_RS02570 [HacjB3_02635] or HACJB3_RS11100 [HacjB3_11455] or HACJB3_RS15075 [HacjB3_15686] or HACJB3_RS08600 [HacjB3_08900]

9. (S)-3-Hydroxybutanoyl-CoA hydro-lyase (MNXR1863_i), EC 4.2.1.-, 4.2.1.116, 4.2.1.17, 4.2.1.55
   H2O + crotonoyl-CoA(4-) <=> (S)-3-hydroxybutanoyl-CoA(4-)  (intracellular)
   Genes: HACJB3_RS08600 [HacjB3_08900]

Genes: HACJB3_RS09285, HACJB3_RS11130, HACJB3_RS14970, HACJB3_RS01170, HACJB3_RS15595, HACJB3_RS08650, HACJB3_RS10245, HACJB3_RS11020, katG, HACJB3_RS02570, HACJB3_RS11100, HACJB3_RS15075, HACJB3_RS08600